One subsystem of AGORA2 Enterococcus faecalis CH188, a genome-scale metabolic model of Enterococcus faecalis CH188, version 2.01: 5 reactions and 8 genes.

- Citrate → Acetate + Oxaloacetate in the cytosol. Citrate Lyase (EC 4.1.3.6), encoded by EFNG_RS04460 or EFNG_RS04455 or EFNG_RS04465.
- L-malate + NAD+ ⇌ H+ + NADH + Oxaloacetate in the cytosol. Malate Dehydrogenase (EC 1.1.1.299, 1.1.1.37), encoded by 565644.5.261_38.peg or 565644.5.431_38.peg.
- ITP(3-) + Oxaloacetate → CO2 + IDP(3-) + Phosphoenolpyruvate in the cytosol. ITP oxaloacetate carboxy lyase adding ITP phosphoenolpyruvate forming, irreversible, encoded by WP_002365039.1 or EFNG_RS16190.
- Fumarate + Ubiquinol-8 → Ubiquinone-8 + Succinate in the cytosol. fumarate reductase (EC 1.3.99.1), no gene assigned.
- FAD + Succinate ⇌ FADH2 + Fumarate in the cytosol. succinate dehydrogenase (EC 1.3.5.2), encoded by EFNG_RS15715.

Genes: EFNG_RS04460, EFNG_RS04455, EFNG_RS04465, 565644.5.261_38.peg, 565644.5.431_38.peg, WP_002365039.1, EFNG_RS16190, EFNG_RS15715

Subsystem: Citric acid cycle